One subsystem of Arabidopsis_CoreModel (ankueken/SCC), a genome-scale metabolic model of Arabidopsis thaliana: 24 reactions and 9 genes.

1. Glu synthase_k1, EC 1.4.1.13
   H+, proton [chloroplast] + NADPH [chloroplast] + alpha-Ketoglutarate, 2-Oxoglutarate [chloroplast] + Glutamine [chloroplast] + Enzyme_GPR_236 -> Enzyme_GPR_236_complex
   Genes: GLT1 [AT5G53460]

2. Glu synthase_k1, EC 1.4.1.13
   Enzyme_GPR_236_complex -> H+, proton [chloroplast] + NADPH [chloroplast] + alpha-Ketoglutarate, 2-Oxoglutarate [chloroplast] + Glutamine [chloroplast] + Enzyme_GPR_236
   Genes: GLT1 [AT5G53460]

3. Glu synthase_k2, EC 1.4.1.13
   NADP+ [chloroplast] + 2 Glutamate [chloroplast] + Enzyme_GPR_236 -> Enzyme_GPR_236_complex
   Genes: GLT1 [AT5G53460]

4. Glu synthase_k2, EC 1.4.1.13
   Enzyme_GPR_236_complex -> NADP+ [chloroplast] + 2 Glutamate [chloroplast] + Enzyme_GPR_236
   Genes: GLT1 [AT5G53460]

5. Glu synthase_k1, EC 1.4.1.14
   H+, proton [chloroplast] + NADH [chloroplast] + alpha-Ketoglutarate, 2-Oxoglutarate [chloroplast] + Glutamine [chloroplast] + Enzyme_GPR_236 -> Enzyme_GPR_236_complex
   Genes: GLT1 [AT5G53460]

6. Glu synthase_k1, EC 1.4.1.14
   Enzyme_GPR_236_complex -> H+, proton [chloroplast] + NADH [chloroplast] + alpha-Ketoglutarate, 2-Oxoglutarate [chloroplast] + Glutamine [chloroplast] + Enzyme_GPR_236
   Genes: GLT1 [AT5G53460]

7. Glu synthase (FeS-Fd)_k1, EC 1.4.7.1
   2 H+, proton [chloroplast] + 2 Reduced ferredoxin [chloroplast] + alpha-Ketoglutarate, 2-Oxoglutarate [chloroplast] + Glutamine [chloroplast] + Enzyme_GPR_208 -> Enzyme_GPR_208_complex
   Genes: GLU1 [AT5G04140] or GLU2 [AT2G41220]

8. Glu synthase (FeS-Fd)_k1, EC 1.4.7.1
   Enzyme_GPR_208_complex -> 2 H+, proton [chloroplast] + 2 Reduced ferredoxin [chloroplast] + alpha-Ketoglutarate, 2-Oxoglutarate [chloroplast] + Glutamine [chloroplast] + Enzyme_GPR_208
   Genes: GLU1 [AT5G04140] or GLU2 [AT2G41220]

9. Glu synthase (FeS-Fd)_k2, EC 1.4.7.1
   Enzyme_GPR_208_complex -> 2 Oxidized ferredoxin [chloroplast] + 2 Glutamate [chloroplast] + Enzyme_GPR_208
   Genes: GLU1 [AT5G04140] or GLU2 [AT2G41220]

10. Glu synthase_k2, EC 1.4.1.14
   Enzyme_GPR_236_complex -> NAD+ [chloroplast] + 2 Glutamate [chloroplast] + Enzyme_GPR_236
   Genes: GLT1 [AT5G53460]

11. Glu dehydrogenase_k1, EC 1.4.1.4
   H2O, water [cytosol] + NADP+ [cytosol] + Glutamate [cytosol] + Enzyme_GPR_111 -> Enzyme_GPR_111_complex
   Genes: AT1G51720

12. Glu dehydrogenase_k1, EC 1.4.1.4
   Enzyme_GPR_111_complex -> H2O, water [cytosol] + NADP+ [cytosol] + Glutamate [cytosol] + Enzyme_GPR_111
   Genes: AT1G51720

13. Glu dehydrogenase_k2, EC 1.4.1.4
   NADPH [cytosol] + alpha-Ketoglutarate, 2-Oxoglutarate [cytosol] + Ammonia [cytosol] + Enzyme_GPR_111 -> Enzyme_GPR_111_complex
   Genes: AT1G51720

14. Glu dehydrogenase_k2, EC 1.4.1.4
   Enzyme_GPR_111_complex -> NADPH [cytosol] + alpha-Ketoglutarate, 2-Oxoglutarate [cytosol] + Ammonia [cytosol] + Enzyme_GPR_111
   Genes: AT1G51720

15. Glnase_k1, EC 3.5.1.2
   H2O, water [cytosol] + Glutamine [cytosol] + Enzyme_GPR_239 -> Enzyme_GPR_239_complex
   Genes: PDX2 [AT5G60540]

16. Glnase_k1, EC 3.5.1.2
   Enzyme_GPR_239_complex -> H2O, water [cytosol] + Glutamine [cytosol] + Enzyme_GPR_239
   Genes: PDX2 [AT5G60540]

17. Glnase_k2, EC 3.5.1.2
   Enzyme_GPR_239_complex -> Glutamate [cytosol] + Ammonia [cytosol] + Enzyme_GPR_239
   Genes: PDX2 [AT5G60540]

18. Glu dehydrogenase_k1, EC 1.4.1.3
   H+, proton [mitochondrion] + NADH [mitochondrion] + alpha-Ketoglutarate, 2-Oxoglutarate [mitochondrion] + Ammonia [mitochondrion] + Enzyme_GPR_82 -> Enzyme_GPR_82_complex
   Genes: 6*(GDH1 [AT5G18170] or GDH2 [AT5G07440] or GDH3 [AT3G03910])

19. Glu dehydrogenase_k1, EC 1.4.1.3
   Enzyme_GPR_82_complex -> H+, proton [mitochondrion] + NADH [mitochondrion] + alpha-Ketoglutarate, 2-Oxoglutarate [mitochondrion] + Ammonia [mitochondrion] + Enzyme_GPR_82
   Genes: 6*(GDH1 [AT5G18170] or GDH2 [AT5G07440] or GDH3 [AT3G03910])

20. Glu dehydrogenase_k1, EC 1.4.1.3
   H+, proton [mitochondrion] + alpha-Ketoglutarate, 2-Oxoglutarate [mitochondrion] + Ammonia [mitochondrion] + NADPH [mitochondrion] + Enzyme_GPR_82 -> Enzyme_GPR_82_complex
   Genes: 6*(GDH1 [AT5G18170] or GDH2 [AT5G07440] or GDH3 [AT3G03910])

21. Glu dehydrogenase_k2, EC 1.4.1.3
   Enzyme_GPR_82_complex -> NAD+ [mitochondrion] + H2O, water [mitochondrion] + Glutamate [mitochondrion] + Enzyme_GPR_82
   Genes: 6*(GDH1 [AT5G18170] or GDH2 [AT5G07440] or GDH3 [AT3G03910])

22. Glu dehydrogenase_k2, EC 1.4.1.3
   H2O, water [mitochondrion] + NADP+ [mitochondrion] + Glutamate [mitochondrion] + Enzyme_GPR_82 -> Enzyme_GPR_82_complex
   Genes: 6*(GDH1 [AT5G18170] or GDH2 [AT5G07440] or GDH3 [AT3G03910])

23. Glu dehydrogenase_k1, EC 1.4.1.3
   Enzyme_GPR_82_complex -> H+, proton [mitochondrion] + alpha-Ketoglutarate, 2-Oxoglutarate [mitochondrion] + Ammonia [mitochondrion] + NADPH [mitochondrion] + Enzyme_GPR_82
   Genes: 6*(GDH1 [AT5G18170] or GDH2 [AT5G07440] or GDH3 [AT3G03910])

24. Glu dehydrogenase_k2, EC 1.4.1.3
   Enzyme_GPR_82_complex -> H2O, water [mitochondrion] + NADP+ [mitochondrion] + Glutamate [mitochondrion] + Enzyme_GPR_82
   Genes: 6*(GDH1 [AT5G18170] or GDH2 [AT5G07440] or GDH3 [AT3G03910])

Genes: GLT1, AT1G51720, PDX2, GLU1, GLU2, 6*, GDH1, GDH2, GDH3

Subsystem: glutamate synthesis